A KEGG organism pathway
Organism: Providencia stuartii 2017-45-35 (Prokaryotes > Bacteria > Enterobacteria > Providencia)
The steps and any description are KEGG's general ones. This genome's genes are matched to them by orthology.

Genes:
nth (OI982_01880): endonuclease III [K10773; EC 3.2.2.-, 4.2.99.18]
ung (OI982_20115): uracil-DNA glycosylase [K03648; EC 3.2.2.27]
mutY (OI982_17720): A/G-specific adenine glycosylase [K03575; EC 3.2.2.31]
mutM (OI982_12410): bifunctional DNA-formamidopyrimidine glycosylase/DNA-(apurinic or apyrimidinic site) lyase [K10563; EC 3.2.2.23, 4.2.99.18]
OI982_13795: DNA-3-methyladenine glycosylase 2 [K01247; EC 3.2.2.21]
OI982_14095: DNA-3-methyladenine glycosylase I [K01246; EC 3.2.2.20]
xthA (OI982_01600): exodeoxyribonuclease III [K01142; EC 3.1.11.2]
nfo (OI982_00205): deoxyribonuclease IV [K01151; EC 3.1.21.2]
polA (OI982_14215): DNA polymerase I [K02335; EC 2.7.7.7]
recJ (OI982_19890): single-stranded-DNA-specific exonuclease RecJ [K07462; EC 3.1.-.-]
ligA (OI982_20485): NAD-dependent DNA ligase LigA [K01972; EC 6.5.1.2]
ligB (OI982_14065): NAD-dependent DNA ligase LigB [K01972; EC 6.5.1.2]

Name of this pathway: Base excision repair - Providencia stuartii 2017-45-35
KEGG pathway ptha03410
Class: Genetic Information Processing > Replication and repair
